Path2Models BMID000000141348: Glutathione metabolism
Organism: Stenotrophomonas maltophilia (strain K279a)
21 reactions and 36 genes.
The model assigns no subsystems; reactions are grouped by the KEGG pathway of their KEGG reaction, so a group may be only a fragment of its pathway. Arrows are two-way because the pipeline did not curate directions.

1. 6-phospho-D-gluconate:NADP+ 2-oxidoreductase (decarboxylating), EC 1.1.1.-, 1.1.1.44
   CO(2) + D-ribulose 5-phosphate(2-) + NADPH ⇌ 6-phosphonatooxy-D-gluconate + NADP(+)  (intracellular)
   Genes: Smlt4042

2. 6-phospho-D-gluconate:NADP+ 2-oxidoreductase, EC 1.1.1.43
   H(+) + 6-phospho-2-dehydro-D-gluconate(3-) + NADPH ⇌ 6-phosphonatooxy-D-gluconate + NADP(+)  (intracellular)
   Genes: MetaCyc_GJE8_3317_MONOMER

3. D-glucose-6-phosphate:NADP+ 1-oxidoreductase, EC 1.1.1.49
   H(+) + 6-O-phosphono-D-glucono-1,5-lactone + NADPH ⇌ NADP(+) + beta-D-glucose 6-phosphate(2-)  (intracellular)
   Genes: Smlt1793 or MetaCyc_GJE8_1751_MONOMER

4. Isocitrate:NADP+ oxidoreductase (decarboxylating), EC 1.1.1.42
   CO(2) + 2-oxoglutarate + NADPH ⇌ NADP(+) + isocitrate(3-)  (intracellular)
   Genes: Smlt4273 or Smlt0982

5. glutathione:NADP+ oxidoreductase, EC 1.6.4.2, 1.8.1.7
   H(+) + glutathione disulfide(2-) + NADPH ⇌ NADP(+) + 2 glutathione  (intracellular)
   Genes: Smlt3456 or MetaCyc_GJE8_3344_MONOMER

6. glutathione:hydrogen-peroxide oxidoreductase, EC 1.11.1.9
   hydrogen peroxide + 2 glutathione ⇌ glutathione disulfide(2-) + 2 H2O  (intracellular)
   Genes: Smlt3183 or Smlt3228 or Smlt4676 or MetaCyc_GJE8_3121_MONOMER

7. glutathione:lipid-hydroperoxide oxidoreductase, EC 1.11.1.12
   lipid + glutathione disulfide(2-) + 2 H2O ⇌ alkyl hydroperoxide + 2 glutathione  (intracellular)
   Genes: MetaCyc_GJE8_3121_MONOMER

8. gamma-L-glutamyl-L-cysteine:glycine ligase (ADP-forming), EC 6.3.2.3
   H(+) + glutathione + ADP + phosphate ⇌ glycine + ATP + L-gamma-glutamyl-L-cysteinate(1-)  (intracellular)
   Genes: Smlt3675 or MetaCyc_GJE8_3556_MONOMER

9. L-glutamate:L-cysteine gamma-ligase (ADP-forming), EC 6.3.2.2
   H(+) + L-gamma-glutamyl-L-cysteinate(1-) + ADP + phosphate ⇌ ATP + L-cysteine zwitterion + L-glutamate  (intracellular)
   Genes: Smlt3988 or MetaCyc_GJE8_3856_MONOMER

10. L-cysteinylglycine dipeptidase, EC 3.4.11.1, 3.4.11.2, 3.4.11.23, 3.4.13.-, 3.4.13.18, 3.4.13.3
   H2O + L-cysteinylglycine ⇌ glycine + L-cysteine zwitterion  (intracellular)
   Genes: Smlt0373 or Smlt0675 or MetaCyc_GJE8_651_MONOMER

11. R04951, EC 3.4.11.1, 3.4.11.2, 3.4.11.23, 3.4.13.-
   H2O + R-S-Cysteinylglycine ⇌ S-alkyl-L-cysteine + glycine  (intracellular)
   Genes: Smlt0373 or Smlt0675

12. (5-Glutamyl)-peptide:amino-acid 5-glutamyltransferase, EC 2.3.2.2
   H2O + R-S-Glutathione ⇌ H(+) + R-S-Cysteinylglycine + L-glutamate  (intracellular)
   Genes: Smlt1814 or Smlt3912

13. glutathione gamma-glutamylaminopeptidase, EC 2.3.2.2, 3.4.11.4, 3.4.19.13
   H2O + glutathione ⇌ L-cysteinylglycine + L-glutamate  (intracellular)
   Genes: Smlt1814 or Smlt3912 or MetaCyc_GJE8_972_MONOMER

14. glutathione:L-amino-acid 5-glutamyltransferase, EC 2.3.2.2
   H(+) + an L-amino acid + glutathione ⇌ 5-L-glutamyl amino acid + L-cysteinylglycine  (intracellular)
   Genes: Smlt1814 or Smlt3912 or MetaCyc_GJE8_1772_MONOMER

15. (5-L-Glutamyl)-L-amino-acid 5-glutamyltransferase (cyclizing), EC 2.3.2.4
   H(+) + an L-amino acid + 5-oxo-L-prolinate ⇌ 5-L-glutamyl amino acid  (intracellular)

16. 5-oxo-L-proline amidohydrolase (ATP-hydrolysing), EC 3.5.2.9
   2 H2O + ATP + 5-oxo-L-prolinate ⇌ H(+) + ADP + L-glutamate + phosphate  (intracellular)

17. RX:glutathione R-transferase, EC 2.5.1.18
   hexyl group + R-S-Glutathione ⇌ glutathione + RX  (intracellular)
   Genes: Smlt0950 or Smlt1073 or Smlt1601 or Smlt2023 or Smlt3208 or Smlt3220 or Smlt3734 or Smlt4155 or Smlt4504 or Smlt4679

18. gamma-L-glutamyl-L-cysteinyl-glycine:spermidine ligase (ADP-forming), EC 6.3.1.8, 6.3.1.9
   H(+) + glutathionylspermidinium(2+) + ADP + phosphate ⇌ spermidine(3+) + ATP + glutathione  (intracellular)
   Genes: MetaCyc_GJE8_4326_MONOMER

19. S-adenosylmethioninamine:putrescine 3-aminopropyltransferase, EC 2.5.1.16
   H(+) + spermidine(3+) + 5'-S-methyl-5'-thioadenosine ⇌ putrescine + S-adenosylmethioninaminium  (intracellular)
   Genes: Smlt4365 or MetaCyc_GJE8_4222_MONOMER

20. S-adenosylmethioninamine:spermidine 3-aminopropyltransferase, EC 2.5.1.16, 2.5.1.22
   H(+) + 5'-S-methyl-5'-thioadenosine + spermine(4+) ⇌ spermidine(3+) + S-adenosylmethioninaminium  (intracellular)
   Genes: Smlt4365

21. S-adenosylmethioninamine:cadaverine 3-aminopropyltransferase, EC 2.5.1.16
   H(+) + 5'-S-methyl-5'-thioadenosine + aminopropylcadaverine ⇌ S-adenosylmethioninaminium + cadaverine  (intracellular)
   Genes: Smlt4365

Genes: Smlt4042, Smlt1793, MetaCyc_GJE8_1751_MONOMER, Smlt4365, MetaCyc_GJE8_4222_MONOMER, Smlt1814, Smlt3912, Smlt3183, Smlt3228, Smlt4676, MetaCyc_GJE8_3121_MONOMER, Smlt4273, Smlt0982, Smlt3675, MetaCyc_GJE8_3556_MONOMER, Smlt3988, MetaCyc_GJE8_3856_MONOMER, MetaCyc_GJE8_972_MONOMER, MetaCyc_GJE8_1772_MONOMER, Smlt0950, Smlt1073, Smlt1601, Smlt2023, Smlt3208, Smlt3220, Smlt3734, Smlt4155, Smlt4504, Smlt4679, Smlt3456, MetaCyc_GJE8_3344_MONOMER, Smlt0373, Smlt0675, MetaCyc_GJE8_651_MONOMER, MetaCyc_GJE8_4326_MONOMER, MetaCyc_GJE8_3317_MONOMER